Biosynthesis of secondary metabolites - Procambarus clarkii (red swamp crayfish) (part 2 of 2)
KEGG pathway pcla01110
Organism: Procambarus clarkii (red swamp crayfish) (Eukaryotes > Animals > other Arthropods > Crustaceans)
Genes are placed on KEGG's reference pathway by orthology. The organism may not use every step.

Further reactions:
Phosphatidate <=> 1-Acyl-sn-glycerol 3-phosphate. Phosphatidate + CoA <=> 1-Acyl-sn-glycerol 3-phosphate + Acyl-CoA (R02241, EC 2.3.1.51). Catalysed by lysocardiolipin and lysophospholipid acyltransferase: 123747162; lysophosphatidic acid acyltransferase / lysophosphatidylinositol acyltransferase: 123764721; lysophosphatidiate acyltransferase: 123762885.
1,2-Diacyl-sn-glycerol <=> Phosphatidate. ATP + 1,2-Diacyl-sn-glycerol <=> ADP + Phosphatidate (R02240, EC 2.7.1.107). Catalysed by diacylglycerol kinase (ATP): 123756087.
Links Triacylglycerol and 1,2-Diacyl-sn-glycerol. Triacylglycerol + CoA <=> 1,2-Diacyl-sn-glycerol + Acyl-CoA (R02251, EC 2.3.1.20). Catalysed by diacylglycerol O-acyltransferase 1: mdy (123759312).
Phosphatidylcholine <=> (9Z,12Z,15Z)-Octadecatrienoic acid. Phosphatidylcholine + H2O <=> 1-Acyl-sn-glycero-3-phosphocholine + (9Z,12Z,15Z)-Octadecatrienoic acid (R07859, EC 3.1.1.4). Catalysed by secretory phospholipase A2: 123756410, 123773690; calcium-independent phospholipase A2: iPLA2-VIA (123745532), 123756497, 138368640.
Phosphatidylethanolamine <=> 1,2-Diacyl-sn-glycerol. Phosphatidylethanolamine + H2O <=> 1,2-Diacyl-sn-glycerol + Ethanolamine phosphate (R02052, EC 3.1.4.62). Catalysed by sphingomyelin synthase / ceramide phosphoethanolamine synthase / phosphatidylethanolamine phospholipase C: 123745757; ceramide phosphoethanolamine synthase / phosphatidylethanolamine phospholipase C: 123770689, 138349675.
Phosphatidylserine <=> Phosphatidylethanolamine. Phosphatidylethanolamine + L-Serine <=> Phosphatidylserine + Ethanolamine (R07376, EC 2.7.8.29). Catalysed by phosphatidylserine synthase 2: 123770675.
ADP <=> ATP. ATP + NDP <=> ADP + Nucleoside triphosphate (R00331, EC 2.7.4.6). Catalysed by nucleoside-diphosphate kinase: awd (123754037), nmdyn-D7 (123761295), 123767123.
L-Ornithine <=> L-Glutamate 5-semialdehyde. L-Ornithine + 2-Oxoglutarate <=> L-Glutamate 5-semialdehyde + L-Glutamate (R00667, EC 2.6.1.13). Catalysed by ornithine--oxo-acid transaminase: Oat (123772447).
L-Glutamate 5-semialdehyde <=> L-Glutamyl 5-phosphate. L-Glutamate 5-semialdehyde + Orthophosphate + NADP+ <=> L-Glutamyl 5-phosphate + NADPH + H+ (R03313, EC 1.2.1.41). Catalysed by delta-1-pyrroline-5-carboxylate synthetase: P5CS.
L-Ornithine <=> Putrescine. L-Ornithine <=> Putrescine + CO2 (R00670, EC 4.1.1.17). Catalysed by ornithine decarboxylase: 123762252.
sn-Glycerol 3-phosphate <=> Glycerone phosphate. sn-Glycerol 3-phosphate + NAD+ <=> Glycerone phosphate + NADH + H+ (R00842, EC 1.1.1.8). Catalysed by glycerol-3-phosphate dehydrogenase (NAD+): Gpdh1 (123752052).
sn-Glycerol 3-phosphate <=> Glycerone phosphate. sn-Glycerol 3-phosphate + FAD <=> Glycerone phosphate + FADH2 (R00848, EC 1.1.5.3). Catalysed by glycerol-3-phosphate dehydrogenase: Gpo1 (123764977).
sn-Glycerol 3-phosphate <=> 1-Acyl-sn-glycerol 3-phosphate. sn-Glycerol 3-phosphate + Acyl-CoA <=> 1-Acyl-sn-glycerol 3-phosphate + CoA (R00851, EC 2.3.1.15). Catalysed by glycerol-3-phosphate O-acyltransferase 1/2: mino (123762333); glycerol-3-phosphate O-acyltransferase 3/4: Gpat4 (123745349), 123767733.
D-Ribulose 5-phosphate <=> D-Xylulose 5-phosphate (R01529, EC 5.1.3.1). Catalysed by ribulose-phosphate 3-epimerase: Rpe (123757214).
4-Hydroxy-3-polyprenylbenzoate <=> 3,4-Dihydroxy-5-polyprenylbenzoate. 4-Hydroxy-3-polyprenylbenzoate + 2 Reduced [2Fe-2S] ferredoxin + Oxygen + 2 H+ <=> 3,4-Dihydroxy-5-polyprenylbenzoate + 2 Oxidized [2Fe-2S] ferredoxin + H2O (R08770, EC 1.14.15.45). Catalysed by 4-hydroxy-3-polyprenylbenzoate 5-hydroxylase / 2-methoxy-6-polyprenylphenol 4-hydroxylase: Coq6 (123775320).
3,4-Dihydroxy-5-polyprenylbenzoate <=> 3-Methoxy-4-hydroxy-5-polyprenylbenzoate. 3,4-Dihydroxy-5-polyprenylbenzoate + S-Adenosyl-L-methionine <=> 3-Methoxy-4-hydroxy-5-polyprenylbenzoate + S-Adenosyl-L-homocysteine (R08771, EC 2.1.1.114). Catalysed by polyprenyldihydroxybenzoate methyltransferase / 3-demethylubiquinol 3-O-methyltransferase: 123763535.
3-Methoxy-4-hydroxy-5-polyprenylbenzoate <=> 2-Polyprenyl-6-methoxyphenol. 3-Methoxy-4-hydroxy-5-polyprenylbenzoate <=> 2-Polyprenyl-6-methoxyphenol + CO2 (R08772, EC 4.1.1.130). Catalysed by 4-hydroxy-3-methoxy-5-polyprenylbenzoate decarboxylase: Coq4 (123774070).
2-Polyprenyl-6-methoxyphenol <=> 2-Polyprenyl-6-methoxy-1,4-benzoquinone. 2-Polyprenyl-6-methoxyphenol + Oxygen <=> 2-Polyprenyl-6-methoxy-1,4-benzoquinone + H2O (R08773, EC 1.14.13.-). Catalysed by 4-hydroxy-3-polyprenylbenzoate 5-hydroxylase / 2-methoxy-6-polyprenylphenol 4-hydroxylase: Coq6.
2-Polyprenyl-6-methoxy-1,4-benzoquinone <=> 2-Polyprenyl-3-methyl-6-methoxy-1,4-benzoquinone. 2-Polyprenyl-6-methoxy-1,4-benzoquinone + S-Adenosyl-L-methionine <=> 2-Polyprenyl-3-methyl-6-methoxy-1,4-benzoquinone + S-Adenosyl-L-homocysteine (R08774). Catalysed by 2-methoxy-6-polyprenyl-1,4-benzoquinol methylase: Coq5.
2-Polyprenyl-3-methyl-6-methoxy-1,4-benzoquinone <=> 2-Polyprenyl-3-methyl-5-hydroxy-6-methoxy-1,4-benzoquinone. 2-Polyprenyl-3-methyl-6-methoxy-1,4-benzoquinone + Reduced acceptor + Oxygen <=> 2-Polyprenyl-3-methyl-5-hydroxy-6-methoxy-1,4-benzoquinone + Acceptor + H2O (R08775, EC 1.14.13.-). Catalysed by 3-demethoxyubiquinol 3-hydroxylase: Coq7.
2-Polyprenyl-3-methyl-5-hydroxy-6-methoxy-1,4-benzoquinone <=> Ubiquinone. 2-Polyprenyl-3-methyl-5-hydroxy-6-methoxy-1,4-benzoquinone + S-Adenosyl-L-methionine <=> Ubiquinone + S-Adenosyl-L-homocysteine (R08781, EC 2.1.1.64). Catalysed by polyprenyldihydroxybenzoate methyltransferase / 3-demethylubiquinol 3-O-methyltransferase: 123763535.
2-Polyprenyl-3-methyl-6-methoxy-1,4-benzoquinone <=> 2-Polyprenyl-3-methyl-5-hydroxy-6-methoxy-1,4-benzoquinone. 2-Polyprenyl-3-methyl-6-methoxy-1,4-benzoquinone + NADH + Oxygen <=> 2-Polyprenyl-3-methyl-5-hydroxy-6-methoxy-1,4-benzoquinone + NAD+ + H2O (R13408, EC 1.14.13.253). Catalysed by 3-demethoxyubiquinone 3-hydroxylase (NADH): Coq7.
D-Fructose 6-phosphate <=> D-Fructose 1,6-bisphosphate. ATP + D-Fructose 6-phosphate <=> ADP + D-Fructose 1,6-bisphosphate (R00756, EC 2.7.1.11). Catalysed by 6-phosphofructokinase 1: Pfk (123771962).
D-Fructose 1,6-bisphosphate <=> Glycerone phosphate + D-Glyceraldehyde 3-phosphate (R01068, EC 4.1.2.13). Catalysed by fructose-bisphosphate aldolase, class I: Ald1 (123768116), 123768117.
D-Glyceraldehyde 3-phosphate <=> 3-Phospho-D-glyceroyl phosphate. D-Glyceraldehyde 3-phosphate + Orthophosphate + NAD+ <=> 3-Phospho-D-glyceroyl phosphate + NADH + H+ (R01061, EC 1.2.1.12). Catalysed by glyceraldehyde 3-phosphate dehydrogenase (phosphorylating): 123763002, 138350777.
D-Glyceraldehyde 3-phosphate + D-Fructose 6-phosphate <=> D-Erythrose 4-phosphate + D-Xylulose 5-phosphate. D-Fructose 6-phosphate + D-Glyceraldehyde 3-phosphate <=> D-Erythrose 4-phosphate + D-Xylulose 5-phosphate (R01067, EC 2.2.1.1). Catalysed by transketolase: 123767713.
D-Glyceraldehyde 3-phosphate + Sedoheptulose 7-phosphate <=> D-Xylulose 5-phosphate + D-Ribose 5-phosphate. Sedoheptulose 7-phosphate + D-Glyceraldehyde 3-phosphate <=> D-Ribose 5-phosphate + D-Xylulose 5-phosphate (R01641, EC 2.2.1.1). Catalysed by transketolase: 123767713.
D-Ribose 5-phosphate <=> 5-Phospho-alpha-D-ribose 1-diphosphate. ATP + D-Ribose 5-phosphate <=> AMP + 5-Phospho-alpha-D-ribose 1-diphosphate (R01049, EC 2.7.6.1). Catalysed by ribose-phosphate pyrophosphokinase: Prps (123744993).
D-Ribose 5-phosphate <=> D-Ribulose 5-phosphate (R01056, EC 5.3.1.6). Catalysed by ribose 5-phosphate isomerase A: Rpi (123764301).
D-Glyceraldehyde 3-phosphate + Sedoheptulose 7-phosphate <=> D-Erythrose 4-phosphate + D-Fructose 6-phosphate. Sedoheptulose 7-phosphate + D-Glyceraldehyde 3-phosphate <=> D-Erythrose 4-phosphate + D-Fructose 6-phosphate (R08575, EC 2.2.1.2). Catalysed by transaldolase: Taldo (123763185).
D-Fructose 6-phosphate <=> D-Fructose 1,6-bisphosphate. D-Fructose 1,6-bisphosphate + H2O <=> D-Fructose 6-phosphate + Orthophosphate (R00762, EC 3.1.3.11). Catalysed by fructose-1,6-bisphosphatase I: fbp (123760072).
L-2-Aminoadipate <=> 2-Oxoadipate. L-2-Aminoadipate + 2-Oxoglutarate <=> 2-Oxoadipate + L-Glutamate (R01939, EC 2.6.1.39). Catalysed by kynurenine/2-aminoadipate aminotransferase: 123757397, 123757609, 123757627.
2-Oxoadipate <=> Glutaryl-CoA. 2-Oxoadipate + CoA + NAD+ <=> Glutaryl-CoA + CO2 + NADH + H+ (R01933, EC 1.2.1.-). Catalysed by dihydrolipoyl dehydrogenase: 123755148; 2-oxoglutarate dehydrogenase E2 component (dihydrolipoamide succinyltransferase): 123772716; 2-oxoadipate dehydrogenase E1 component: 123762246.
Glutaryl-CoA <=> Crotonoyl-CoA. Glutaryl-CoA + Electron-transferring flavoprotein <=> Crotonoyl-CoA + Reduced electron-transferring flavoprotein + CO2 (R02488, EC 1.3.8.6). Catalysed by glutaryl-CoA dehydrogenase: 123754368.
L-2-Aminoadipate 6-semialdehyde <=> N6-(L-1,3-Dicarboxypropyl)-L-lysine. N6-(L-1,3-Dicarboxypropyl)-L-lysine + NAD+ + H2O <=> L-Glutamate + L-2-Aminoadipate 6-semialdehyde + NADH + H+ (R02313, EC 1.5.1.9). Catalysed by alpha-aminoadipic semialdehyde synthase: LKRSDH (123764920).
N6-(L-1,3-Dicarboxypropyl)-L-lysine <=> L-Lysine. N6-(L-1,3-Dicarboxypropyl)-L-lysine + NADP+ + H2O <=> L-Lysine + 2-Oxoglutarate + NADPH + H+ (R00716, EC 1.5.1.8). Catalysed by alpha-aminoadipic semialdehyde synthase: LKRSDH.
L-2-Aminoadipate <=> L-2-Aminoadipate 6-semialdehyde. L-2-Aminoadipate 6-semialdehyde + NAD+ + H2O <=> L-2-Aminoadipate + NADH + H+ (R03102, EC 1.2.1.31). Catalysed by aldehyde dehydrogenase family 7 member A1: Aldh7A1.
L-2-Aminoadipate <=> L-2-Aminoadipate 6-semialdehyde. L-2-Aminoadipate 6-semialdehyde + NADP+ + H2O <=> L-2-Aminoadipate + NADPH + H+ (R03103, EC 1.2.1.31). Catalysed by aldehyde dehydrogenase family 7 member A1: Aldh7A1.
S-Adenosyl-L-methionine <=> S-Adenosylmethioninamine. S-Adenosyl-L-methionine + H+ <=> S-Adenosylmethioninamine + CO2 (R00178, EC 4.1.1.50). Catalysed by S-adenosylmethionine decarboxylase: SamDC (123759600).
L-Arginine <=> Urea + L-Ornithine. L-Arginine + H2O <=> L-Ornithine + Urea (R00551, EC 3.5.3.1). Catalysed by arginase: arg (123772865).
Propanoyl-CoA <=> (S)-Methylmalonyl-CoA. ATP + Propanoyl-CoA + HCO3- <=> ADP + Orthophosphate + (S)-Methylmalonyl-CoA (R01859, EC 6.4.1.3). Catalysed by propionyl-CoA carboxylase alpha subunit: 123764293; propionyl-CoA carboxylase beta subunit: 123772161.
Isocitrate <=> 2-Oxoglutarate. Isocitrate + NAD+ <=> 2-Oxoglutarate + CO2 + NADH + H+ (R00709, EC 1.1.1.41). Catalysed by isocitrate dehydrogenase (NAD+): Idh3a (123746711), Idh3g (123761612), Idh3b (123766401).
Isocitrate <=> Oxalosuccinate. Isocitrate + NADP+ <=> Oxalosuccinate + NADPH + H+ (R01899, EC 1.1.1.42). Catalysed by isocitrate dehydrogenase: 123758244, Idh (123758315).
Oxalosuccinate <=> 2-Oxoglutarate. Oxalosuccinate <=> 2-Oxoglutarate + CO2 (R00268, EC 1.1.1.42). Catalysed by isocitrate dehydrogenase: 123758244, Idh.
(S)-Malate <=> Fumarate. (S)-Malate <=> Fumarate + H2O (R01082, EC 4.2.1.2). Catalysed by fumarate hydratase, class II: 123753926.
D-Glucose 1-phosphate <=> alpha-D-Glucose 6-phosphate (R00959, EC 5.4.2.2). Catalysed by phosphoglucomutase: Pgm1 (123766138); phosphoglucomutase / phosphopentomutase: 123752156.
alpha-D-Glucose 6-phosphate <=> beta-D-Glucose 6-phosphate (R02739, EC 5.1.3.15). Catalysed by glucose-6-phosphate 1-epimerase: 123760053.
beta-D-Glucose 6-phosphate <=> D-Glucono-1,5-lactone 6-phosphate. beta-D-Glucose 6-phosphate + NADP+ <=> D-Glucono-1,5-lactone 6-phosphate + NADPH + H+ (R02736, EC 1.1.1.363, 1.1.1.49). Catalysed by glucose-6-phosphate 1-dehydrogenase: Zw (123773956).
D-Glucono-1,5-lactone 6-phosphate <=> 6-Phospho-D-gluconate. D-Glucono-1,5-lactone 6-phosphate + H2O <=> 6-Phospho-D-gluconate (R02035, EC 3.1.1.31). Catalysed by 6-phosphogluconolactonase: Pgls (123759912).
6-Phospho-D-gluconate <=> D-Ribulose 5-phosphate. 6-Phospho-D-gluconate + NADP+ <=> D-Ribulose 5-phosphate + CO2 + NADPH + H+ (R01528, EC 1.1.1.44). Catalysed by 6-phosphogluconate dehydrogenase: Pgd (123746917).
6-Phospho-D-gluconate <=> D-Ribulose 5-phosphate. 6-Phospho-D-gluconate + NAD+ <=> D-Ribulose 5-phosphate + CO2 + NADH + H+ (R10221, EC 1.1.1.343). Catalysed by 6-phosphogluconate dehydrogenase: Pgd.
beta-D-Glucose 6-phosphate <=> D-Glucono-1,5-lactone 6-phosphate. beta-D-Glucose 6-phosphate + NAD+ <=> D-Glucono-1,5-lactone 6-phosphate + NADH + H+ (R10907, EC 1.1.1.363). Catalysed by glucose-6-phosphate 1-dehydrogenase: Zw.
D-Glucose 1-phosphate <=> D-Glucose 6-phosphate (R08639, EC 5.4.2.2). Catalysed by phosphoglucomutase: Pgm1.
D-Glucose 6-phosphate <=> D-Glucose. ATP + D-Glucose <=> ADP + D-Glucose 6-phosphate (R00299, EC 2.7.1.1). Catalysed by hexokinase: 123769781, Hex-A (123773392).
D-Glucono-1,5-lactone <=> D-Gluconic acid. D-Glucono-1,5-lactone + H2O <=> D-Gluconic acid (R01519, EC 3.1.1.17). Catalysed by gluconolactonase: 123752442, 123771283.
D-Glucose 6-phosphate <=> D-Glucose. D-Glucose 6-phosphate + H2O <=> D-Glucose + Orthophosphate (R00303, EC 3.1.3.9). Catalysed by glucose-6-phosphatase: 123746030.
D-Glucose 6-phosphate <=> 1D-myo-Inositol 3-phosphate (R07324, EC 5.5.1.4). Catalysed by myo-inositol-1-phosphate synthase: Inos (123755456).
1D-myo-Inositol 3-phosphate <=> myo-Inositol. 1D-myo-Inositol 3-phosphate + H2O <=> myo-Inositol + Orthophosphate (R01187, EC 3.1.3.25). Catalysed by myo-inositol-1(or 4)-monophosphatase: 138370587.
Starch <=> D-Glucose 1-phosphate. Starch + Orthophosphate <=> Amylose + D-Glucose 1-phosphate (R02111, EC 2.4.1.1). Catalysed by glycogen phosphorylase: Glyp (123763701).
Starch <=> Maltose + Dextrin. Starch <=> Dextrin + Maltose (R02112, EC 3.2.1.1). Catalysed by alpha-amylase: 123756692.
Maltodextrin <=> Maltose. Maltodextrin + H2O <=> Maltose (R11262, EC 3.2.1.1). Catalysed by alpha-amylase: 123756692.
alpha,alpha-Trehalose <=> D-Glucose. alpha,alpha-Trehalose + H2O <=> 2 D-Glucose (R00010, EC 3.2.1.28). Catalysed by alpha,alpha-trehalase: 123754901.
Succinate <=> Succinyl-CoA. GTP + Succinate + CoA <=> GDP + Orthophosphate + Succinyl-CoA (R00432, EC 6.2.1.4). Catalysed by succinyl-CoA synthetase alpha subunit: Scsalpha1 (123768109); succinyl-CoA synthetase beta subunit: ScsbetaA (123767887), ScsbetaG (123773961).
Succinate <=> Succinyl-CoA. ITP + Succinate + CoA <=> IDP + Orthophosphate + Succinyl-CoA (R00727, EC 6.2.1.4). Catalysed by succinyl-CoA synthetase alpha subunit: Scsalpha1; succinyl-CoA synthetase beta subunit: ScsbetaA, ScsbetaG.
Succinate <=> Fumarate. Quinone + Succinate <=> Hydroquinone + Fumarate (R02164, EC 1.3.5.1). Catalysed by succinate dehydrogenase (ubiquinone) iron-sulfur subunit: 123761065; succinate dehydrogenase (ubiquinone) cytochrome b560 subunit: 123766244; succinate dehydrogenase (ubiquinone) membrane anchor subunit: SdhD (123762729).
L-Threonine <=> Glycine. L-Threonine <=> Glycine + Acetaldehyde (R00751, EC 4.1.2.48). Catalysed by threonine aldolase: 123750225.
L-Threonine <=> 2-Oxobutanoate. L-Threonine <=> 2-Oxobutanoate + Ammonia (R00996, EC 4.3.1.19). Catalysed by L-serine/L-threonine ammonia-lyase: 123765583.
Fe-coproporphyrin III <=> Coproporphyrin III. Fe-coproporphyrin III + 2 H+ <=> Coproporphyrin III + Fe2+ (R11329, EC 4.99.1.9). Catalysed by protoporphyrin/coproporphyrin ferrochelatase: FeCH.
Aminofructose 6-phosphate <=> Iminoerythrose 4-phosphate. Aminofructose 6-phosphate + D-Ribose 5-phosphate <=> Iminoerythrose 4-phosphate + Sedoheptulose 7-phosphate (R06590, EC 2.2.1.1). Catalysed by transketolase: 123767713.
AMP <=> ADP. ATP + AMP <=> 2 ADP (R00127, EC 2.7.4.3). Catalysed by adenylate kinase: Ak6 (123766479).
AMP <=> IMP. AMP + H2O <=> IMP + Ammonia (R00181, EC 3.5.4.6). Catalysed by AMP deaminase: AMPdeam (123759215).
IMP <=> 1-(5'-Phosphoribosyl)-5-formamido-4-imidazolecarboxamide. IMP + H2O <=> 1-(5'-Phosphoribosyl)-5-formamido-4-imidazolecarboxamide (R01127, EC 3.5.4.10). Catalysed by phosphoribosylaminoimidazolecarboxamide formyltransferase / IMP cyclohydrolase: 123759323.
IMP <=> Xanthosine 5'-phosphate. IMP + NAD+ + H2O <=> Xanthosine 5'-phosphate + NADH + H+ (R01130, EC 1.1.1.205). Catalysed by IMP dehydrogenase: ras (123758723).
Xanthosine 5'-phosphate <=> Xanthine. Xanthosine 5'-phosphate + Diphosphate <=> Xanthine + 5-Phospho-alpha-D-ribose 1-diphosphate (R02142, EC 2.4.2.8). Catalysed by hypoxanthine phosphoribosyltransferase: 123762097.
Xanthosine 5'-phosphate <=> Xanthosine. Xanthosine 5'-phosphate + H2O <=> Xanthosine + Orthophosphate (R02719, EC 3.1.3.5). Catalysed by 5'-nucleotidase: 123745619, 138356256.
Xanthosine <=> Xanthine. Xanthosine + Orthophosphate <=> Xanthine + alpha-D-Ribose 1-phosphate (R02297, EC 2.4.2.1). Catalysed by purine-nucleoside phosphorylase: 123771018.
AMP <=> ADP. Nucleoside triphosphate + AMP <=> NDP + ADP (R00333, EC 2.7.4.10). Catalysed by nucleoside-triphosphate--adenylate kinase: Ak3 (123760117).
Sulfate <=> Adenylyl sulfate. ATP + Sulfate <=> Diphosphate + Adenylyl sulfate (R00529, EC 2.7.7.4). Catalysed by 3'-phosphoadenosine 5'-phosphosulfate synthase: Papss (123767919).
N-Acetylornithine <=> L-Ornithine. N-Acetylornithine + H2O <=> Acetate + L-Ornithine (R00669, EC 3.5.1.14). Catalysed by aminoacylase: 123745691, 123762308.
(S)-Lactate <=> Pyruvate. (S)-Lactate + NAD+ <=> Pyruvate + NADH + H+ (R00703, EC 1.1.1.27). Catalysed by L-lactate dehydrogenase: Ldh (123764793).
Ethanol <=> Acetaldehyde. Ethanol + NADP+ <=> Acetaldehyde + NADPH + H+ (R00746, EC 1.1.1.2). Catalysed by alcohol dehydrogenase (NADP+): 123747821, 123749832, 123758326, 123758327, 123768500.
Ethanol <=> Acetaldehyde. Ethanol + NAD+ <=> Acetaldehyde + NADH + H+ (R00754, EC 1.1.1.1). Catalysed by S-(hydroxymethyl)glutathione dehydrogenase / alcohol dehydrogenase: Fdh (123770288).
5-Phosphoribosylamine <=> 5-Phospho-alpha-D-ribose 1-diphosphate. 5-Phosphoribosylamine + Diphosphate + L-Glutamate <=> L-Glutamine + 5-Phospho-alpha-D-ribose 1-diphosphate + H2O (R01072, EC 2.4.2.14). Catalysed by amidophosphoribosyltransferase: 123772117.
L-Leucine <=> 4-Methyl-2-oxopentanoate. L-Leucine + 2-Oxoglutarate <=> 4-Methyl-2-oxopentanoate + L-Glutamate (R01090, EC 2.6.1.42). Catalysed by branched-chain amino acid aminotransferase: Bcat, 138349716.
Butanoyl-CoA <=> Crotonoyl-CoA. Butanoyl-CoA + FAD <=> FADH2 + Crotonoyl-CoA (R01175, EC 1.3.3.6, 1.3.8.1, 1.3.8.7). Catalysed by acyl-CoA oxidase: 123757282, 123768430, 123769769; butyryl-CoA dehydrogenase: Arc42 (123759710); acyl-CoA dehydrogenase: Mcad (123750845); short-chain 2-methylacyl-CoA dehydrogenase: 123745291.
alpha-D-Glucose <=> beta-D-Glucose (R01602, EC 5.1.3.3). Catalysed by aldose 1-epimerase: 123770188.
beta-D-Glucose <=> beta-D-Glucose 6-phosphate. ATP + beta-D-Glucose <=> ADP + beta-D-Glucose 6-phosphate (R01600, EC 2.7.1.1). Catalysed by hexokinase: 123769781, Hex-A.
beta-D-Glucose <=> beta-D-Glucose 6-phosphate. beta-D-Glucose + ADP <=> beta-D-Glucose 6-phosphate + AMP (R09086, EC 2.7.1.147). Catalysed by ADP-dependent glucokinase: 123756351.
alpha-D-Glucose <=> alpha-D-Glucose 6-phosphate. ATP + alpha-D-Glucose <=> ADP + alpha-D-Glucose 6-phosphate (R01786, EC 2.7.1.1). Catalysed by hexokinase: 123769781, Hex-A.
(S)-3-Hydroxybutanoyl-CoA <=> Acetoacetyl-CoA. (S)-3-Hydroxybutanoyl-CoA + NAD+ <=> Acetoacetyl-CoA + NADH + H+ (R01975, EC 1.1.1.35). Catalysed by 3-hydroxyacyl-CoA dehydrogenase: 123759680.
2-Hexaprenyl-3-methyl-5-hydroxy-6-methoxy-1,4-benzoquinone <=> Ubiquinone-6. 2-Hexaprenyl-3-methyl-5-hydroxy-6-methoxy-1,4-benzoquinone + S-Adenosyl-L-methionine <=> Ubiquinone-6 + S-Adenosyl-L-homocysteine (R02175, EC 2.1.1.64). Catalysed by polyprenyldihydroxybenzoate methyltransferase / 3-demethylubiquinol 3-O-methyltransferase: 123763535.
Bilirubin <=> Bilirubin beta-diglucuronide. 2 UDP-glucuronate + Bilirubin <=> 2 UDP + Bilirubin beta-diglucuronide (R02389, EC 2.4.1.17). Catalysed by glucuronosyltransferase: 123747873, 123756151, 123758705, 123762219, 123762444, 123764888, 138349533.
Bilirubin beta-diglucuronide <=> D-Urobilinogen. Bilirubin beta-diglucuronide + 2 H2O + 3 Reduced acceptor <=> D-Urobilinogen + 2 D-Glucuronate + 3 Acceptor (R04979, EC 3.2.1.31). Catalysed by beta-glucuronidase: 123770071.
(S)-3-Hydroxybutanoyl-CoA <=> Crotonoyl-CoA. (S)-3-Hydroxybutanoyl-CoA <=> Crotonoyl-CoA + H2O (R03026, EC 4.2.1.17). Catalysed by enoyl-CoA hydratase: 123763246, 123767319; enoyl-CoA hydratase / long-chain 3-hydroxyacyl-CoA dehydrogenase: Mtpalpha (123757303).
(S)-2-Methylbutanoyl-CoA <=> 2-Methylbut-2-enoyl-CoA. (S)-2-Methylbutanoyl-CoA + Acceptor <=> 2-Methylbut-2-enoyl-CoA + Reduced acceptor (R03172, EC 1.3.8.1, 1.3.8.5, 1.3.8.7). Catalysed by butyryl-CoA dehydrogenase: Arc42; acyl-CoA dehydrogenase: Mcad; short-chain 2-methylacyl-CoA dehydrogenase: 123745291.
Links (S)-2-Methylbutanoyl-CoA and CoA. (S)-2-Methylbutanoyl-CoA + Enzyme N6-(dihydrolipoyl)lysine <=> CoA + [Dihydrolipoyllysine-residue (2-methylpropanoyl)transferase] S-(2-methylbutanoyl)dihydrolipoyllysine (R03174, EC 2.3.1.168). Catalysed by 2-oxoisovalerate dehydrogenase E2 component (dihydrolipoyl transacylase): Dbct (123769486), 123769487.
5-Phosphoribosylamine <=> 5'-Phosphoribosylglycinamide. ATP + 5-Phosphoribosylamine + Glycine <=> ADP + Orthophosphate + 5'-Phosphoribosylglycinamide (R04144, EC 6.3.4.13). Catalysed by phosphoribosylamine--glycine ligase / phosphoribosylglycinamide formyltransferase / phosphoribosylformylglycinamidine cyclo-ligase: Gart (123773906).
5'-Phosphoribosylglycinamide <=> 5'-Phosphoribosyl-N-formylglycinamide. 10-Formyltetrahydrofolate + 5'-Phosphoribosylglycinamide <=> Tetrahydrofolate + 5'-Phosphoribosyl-N-formylglycinamide (R04325, EC 2.1.2.2). Catalysed by phosphoribosylamine--glycine ligase / phosphoribosylglycinamide formyltransferase / phosphoribosylformylglycinamidine cyclo-ligase: Gart.
2-(Formamido)-N1-(5'-phosphoribosyl)acetamidine <=> Aminoimidazole ribotide. ATP + 2-(Formamido)-N1-(5'-phosphoribosyl)acetamidine <=> ADP + Orthophosphate + Aminoimidazole ribotide (R04208, EC 6.3.3.1). Catalysed by phosphoribosylamine--glycine ligase / phosphoribosylglycinamide formyltransferase / phosphoribosylformylglycinamidine cyclo-ligase: Gart.
1-(5-Phospho-D-ribosyl)-5-amino-4-imidazolecarboxylate <=> Aminoimidazole ribotide. 1-(5-Phospho-D-ribosyl)-5-amino-4-imidazolecarboxylate <=> Aminoimidazole ribotide + CO2 (R04209, EC 4.1.1.21). Catalysed by phosphoribosylaminoimidazole carboxylase / phosphoribosylaminoimidazole-succinocarboxamide synthase: Paics (123772116).
1-(5-Phospho-D-ribosyl)-5-amino-4-imidazolecarboxylate <=> 1-(5'-Phosphoribosyl)-5-amino-4-(N-succinocarboxamide)-imidazole. ATP + 1-(5-Phospho-D-ribosyl)-5-amino-4-imidazolecarboxylate + L-Aspartate <=> ADP + Orthophosphate + 1-(5'-Phosphoribosyl)-5-amino-4-(N-succinocarboxamide)-imidazole (R04591, EC 6.3.2.6). Catalysed by phosphoribosylaminoimidazole carboxylase / phosphoribosylaminoimidazole-succinocarboxamide synthase: Paics.
1-(5'-Phosphoribosyl)-5-amino-4-(N-succinocarboxamide)-imidazole <=> 1-(5'-Phosphoribosyl)-5-amino-4-imidazolecarboxamide. 1-(5'-Phosphoribosyl)-5-amino-4-(N-succinocarboxamide)-imidazole <=> Fumarate + 1-(5'-Phosphoribosyl)-5-amino-4-imidazolecarboxamide (R04559, EC 4.3.2.2). Catalysed by adenylosuccinate lyase: Adsl (123756094).
1-(5'-Phosphoribosyl)-5-amino-4-imidazolecarboxamide <=> 1-(5'-Phosphoribosyl)-5-formamido-4-imidazolecarboxamide. 10-Formyltetrahydrofolate + 1-(5'-Phosphoribosyl)-5-amino-4-imidazolecarboxamide <=> Tetrahydrofolate + 1-(5'-Phosphoribosyl)-5-formamido-4-imidazolecarboxamide (R04560, EC 2.1.2.3). Catalysed by phosphoribosylaminoimidazolecarboxamide formyltransferase / IMP cyclohydrolase: 123759323.
(2S,3S)-3-Hydroxy-2-methylbutanoyl-CoA <=> 2-Methylacetoacetyl-CoA. (2S,3S)-3-Hydroxy-2-methylbutanoyl-CoA + NAD+ <=> 2-Methylacetoacetyl-CoA + NADH + H+ (R04203, EC 1.1.1.178, 1.1.1.35). Catalysed by 3-hydroxyacyl-CoA dehydrogenase: 123759680; 3-hydroxyacyl-CoA dehydrogenase / 3-hydroxy-2-methylbutyryl-CoA dehydrogenase: scu (123757213).
(2S,3S)-3-Hydroxy-2-methylbutanoyl-CoA <=> 2-Methylbut-2-enoyl-CoA. (2S,3S)-3-Hydroxy-2-methylbutanoyl-CoA <=> 2-Methylbut-2-enoyl-CoA + H2O (R04204, EC 4.2.1.17). Catalysed by enoyl-CoA hydratase: 123763246, 123767319; enoyl-CoA hydratase / long-chain 3-hydroxyacyl-CoA dehydrogenase: Mtpalpha.
Lathosterol <=> 7-Dehydrocholesterol. Lathosterol + 2 Ferrocytochrome b5 + Oxygen + 2 H+ <=> 7-Dehydrocholesterol + 2 Ferricytochrome b5 + 2 H2O (R07215, EC 1.14.19.20). Catalysed by Delta7-sterol 5-desaturase: 123767940.
1,7-Dimethylxanthine <=> 1,7-Dimethyluric acid. 1,7-Dimethylxanthine + Oxygen + H2O <=> 1,7-Dimethyluric acid + Hydrogen peroxide (R07977, EC 1.17.3.2). Catalysed by xanthine dehydrogenase/oxidase: 123760653, 123761435, 123764494, 123769025.
alpha-D-Glucose <=> alpha-D-Glucose 6-phosphate. alpha-D-Glucose + ADP <=> alpha-D-Glucose 6-phosphate + AMP (R09085, EC 2.7.1.147). Catalysed by ADP-dependent glucokinase: 123756351.
Very-long-chain (3R)-3-hydroxyacyl-CoA <=> Very-long-chain 3-oxoacyl-CoA. Very-long-chain (3R)-3-hydroxyacyl-CoA + NADP+ <=> Very-long-chain 3-oxoacyl-CoA + NADPH + H+ (R10826, EC 1.1.1.330). Catalysed by 17beta-estradiol 17-dehydrogenase / very-long-chain 3-oxoacyl-CoA reductase: spidey (123768224).
Very-long-chain (3R)-3-hydroxyacyl-CoA <=> Very-long-chain trans-2,3-dehydroacyl-CoA. Very-long-chain (3R)-3-hydroxyacyl-CoA <=> Very-long-chain trans-2,3-dehydroacyl-CoA + H2O (R10827, EC 4.2.1.134). Catalysed by very-long-chain (3R)-3-hydroxyacyl-CoA dehydratase: Hacd2 (123750506), 123754047.
Very-long-chain trans-2,3-dehydroacyl-CoA <=> Very-long-chain acyl-CoA. Very-long-chain acyl-CoA + NADP+ <=> Very-long-chain trans-2,3-dehydroacyl-CoA + NADPH + H+ (R10828, EC 1.3.1.93). Catalysed by very-long-chain enoyl-CoA reductase: Sc2 (123765086).
UDP-glucose <=> D-Glucose 1-phosphate. UDP-glucose + H2O <=> UMP + D-Glucose 1-phosphate (R00287, EC 3.6.1.9). Catalysed by ectonucleotide pyrophosphatase/phosphodiesterase family member 1/3: 123758815, 123772503, 123772504, 123774946, 123775058, 123775343, 123775344, 138356100.
UDP-glucose <=> D-Glucose 1-phosphate. UTP + D-Glucose 1-phosphate <=> Diphosphate + UDP-glucose (R00289, EC 2.7.7.9). Catalysed by UTP--glucose-1-phosphate uridylyltransferase: 123745282.
UDP-glucose <=> Amylose. UDP-glucose + Amylose <=> UDP + Amylose (R00292, EC 2.4.1.11). Catalysed by glycogen synthase: GlyS (123764263); glycogenin: Gyg (123772071).
D-Fructose <=> D-Fructose 6-phosphate. ATP + D-Fructose <=> ADP + D-Fructose 6-phosphate (R00760, EC 2.7.1.1). Catalysed by hexokinase: 123769781, Hex-A.
Sucrose <=> D-Fructose. Sucrose + H2O <=> D-Fructose + D-Glucose (R00801, EC 3.2.1.20). Catalysed by alpha-glucosidase: 123772675; maltase-glucoamylase: 123772770; lysosomal alpha-glucosidase: 123759401.
UDP-glucose <=> alpha,alpha'-Trehalose 6-phosphate. UDP-glucose + alpha-D-Glucose 6-phosphate <=> UDP + alpha,alpha'-Trehalose 6-phosphate (R02737, EC 2.4.1.15). Catalysed by trehalose 6-phosphate synthase/phosphatase: Tps1 (123775162).
alpha,alpha'-Trehalose 6-phosphate <=> alpha,alpha-Trehalose. alpha,alpha'-Trehalose 6-phosphate + H2O <=> alpha,alpha-Trehalose + Orthophosphate (R02778, EC 3.1.3.12). Catalysed by trehalose 6-phosphate synthase/phosphatase: Tps1.
(S)-3-Methyl-2-oxopentanoic acid + Enzyme N6-(lipoyl)lysine <=> [Dihydrolipoyllysine-residue (2-methylpropanoyl)transferase] S-(2-methylbutanoyl)dihydrolipoyllysine + CO2 (R04225, EC 1.2.4.4). Catalysed by 2-oxoisovalerate dehydrogenase E1 component subunit alpha: BckdhA (123772229); 2-oxoisovalerate dehydrogenase E1 component subunit beta: BckdhB (123769143).
Episterol + 2 Ferrocytochrome b5 + Oxygen + 2 H+ <=> 5,7,24(28)-Ergostatrienol + 2 Ferricytochrome b5 + 2 H2O (R07505). Catalysed by Delta7-sterol 5-desaturase: 123767940.
Enzyme N6-(dihydrolipoyl)lysine + NAD+ <=> Enzyme N6-(lipoyl)lysine + NADH + H+ (R07618, EC 1.8.1.4). Catalysed by dihydrolipoyl dehydrogenase: 123755148.

Other genes on the map:
123745168: dihydrolipoamide dehydrogenase-binding protein of pyruvate dehydrogenase complex [K13997]
123747169: Golgi-resident PAP phosphatase [K15759; EC 3.1.3.7]

Modules complete in this genome:
C10-C20 isoprenoid biosynthesis, non-plant eukaryotes (M00367)
C5 isoprenoid biosynthesis, mevalonate pathway (M00095)
Heme biosynthesis, animals and fungi, glycine => heme (M00868)
